16bestgem Phaeodactylum tricornutum: L-ornithine biosynthesis II
Organism: Phaeodactylum tricornutum
4 reactions and 5 genes.

1. L-Glutamate:NAD+ oxidoreductase (deaminating)
   NAD(P)+ + H2O + L-glutamate <-> NAD(P)H + 2-oxoglutarate + ammonium + H+  (cytosol)
   Genes: PHATRDRAFT_45239

2. Ornithine--oxo-glutarate aminotransferase
   L-ornithine + 2-oxoglutarate <-> L-glutamate + L-glutamate-5-semialdehyde  (cytosol)
   Genes: (PHATRDRAFT_27726) or (PHATRDRAFT_50577)

3. ATP:L-glutamate 5-phosphotransferase
   L-glutamate + ATP -> γ-L-glutamyl 5-phosphate + ADP  (cytosol)
   Genes: PHATRDRAFT_18027 and PHATRDRAFT_55086

4. L-Glutamate-5-semialdehyde:NADP+ 5-oxidoreductase (phosphorylationg)
   γ-L-glutamyl 5-phosphate + NADPH + H+ -> L-glutamate-5-semialdehyde + phosphate + NADP+  (cytosol)
   Genes: PHATRDRAFT_18027 and PHATRDRAFT_55086

Genes: PHATRDRAFT_45239, PHATRDRAFT_18027, PHATRDRAFT_55086, PHATRDRAFT_27726, PHATRDRAFT_50577